One subsystem of Path2Models BMID000000142484, a genome-scale metabolic model of Chlamydia trachomatis D/SotonD5: 4 reactions and 5 genes.
The model assigns no subsystems; reactions are grouped by the KEGG pathway of their KEGG reaction, so a group may be only a fragment of its pathway. Arrows are two-way because the pipeline did not curate directions.

1. 6-phospho-D-gluconate:NADP+ 2-oxidoreductase (decarboxylating), EC 1.1.1.-, 1.1.1.44
   CO(2) + D-ribulose 5-phosphate(2-) + NADPH <-> 6-phosphonatooxy-D-gluconate + NADP(+)  (intracellular)
   Genes: SOTOND5_00066 or MetaCyc_GJU4_67_MONOMER
   KEGG R01528

2. D-glucose-6-phosphate:NADP+ 1-oxidoreductase, EC 1.1.1.49
   H(+) + 6-O-phosphono-D-glucono-1,5-lactone + NADPH <-> NADP(+) + beta-D-glucose 6-phosphate(2-)  (intracellular)
   Genes: SOTOND5_00190 or MetaCyc_GJU4_194_MONOMER
   KEGG R00835, R02736

3. L-cysteinylglycine dipeptidase, EC 3.4.11.1, 3.4.11.2, 3.4.11.23, 3.4.13.-, 3.4.13.18, 3.4.13.3
   H2O + L-cysteinylglycine <-> glycine + L-cysteine zwitterion  (intracellular)
   Genes: SOTOND5_00047
   KEGG R00899

4. R04951, EC 3.4.11.1, 3.4.11.2, 3.4.11.23, 3.4.13.-
   H2O + R-S-Cysteinylglycine <-> S-alkyl-L-cysteine + glycine  (intracellular)
   Genes: SOTOND5_00047
   KEGG R04951

Genes: SOTOND5_00066, MetaCyc_GJU4_67_MONOMER, SOTOND5_00190, MetaCyc_GJU4_194_MONOMER, SOTOND5_00047

Subsystem: Glutathione metabolism